One subsystem of Generated by homology with MetaCyc database (JunGeng/Microbiota-D3), a genome-scale metabolic model of Veillonella sp. oral taxon 158 str. F0412: 3 reactions and 2 genes.

1. HMP kinase;4-amino-2-methyl-5-hydroxymethylpyrimidine kinase;hydroxymethylpyrimidine (HMP) kinase, EC 2.7.1.49
   ATP + 4-amino-2-methyl-5-pyrimidinemethanol → ADP + 4-amino-2-methyl-5-(phosphooxymethyl)pyrimidine + H+  (system)
   Genes: WP_009352179.1
   Rhea 23097; KEGG R03471

2. 4-amino-2-methyl-5-phosphomethylpyrimidine kinase;HMP-P kinase;4-amino-2-methyl-5-hydroxymethylpyrimidine phosphate kinase;hydroxymethylpyrimidine phosphate (HMP-P) kinase, EC 2.7.4.7
   4-amino-2-methyl-5-(phosphooxymethyl)pyrimidine + ATP → ADP + 4-amino-2-methyl-5-(diphosphooxymethyl)pyrimidine  (system)
   Genes: WP_009352179.1
   Rhea 19894; KEGG R04509

3. TMP diphosphorylase;thiamine-phosphate diphosphorylase;thiamine monophosphate pyrophosphorylase;thiamine phosphate synthase, EC 2.5.1.3
   4-amino-2-methyl-5-(diphosphooxymethyl)pyrimidine + H+ + 4-methyl-5-(2-phosphooxyethyl)thiazole → diphosphate + thiamine phosphate  (system)
   Genes: WP_009352103.1
   Rhea 22329; KEGG R03223

Genes: WP_009352179.1, WP_009352103.1

Subsystem: thiamine salvage IV (yeast)